Sulfoquinovose metabolism - Alpha proteobacterium HIMB59
KEGG pathway apc00566
Organism: Alpha proteobacterium HIMB59 (Prokaryotes > Bacteria > Alphaproteobacteria > unclassified Pelagibacteraceae)
Projected from a reference pathway through KEGG orthologs, so not all of it need apply to this organism.

## Reactions
(2R)-3-Sulfolactate <=> 3-Sulfopyruvate. (2R)-3-Sulfolactate + NAD+ <=> 3-Sulfopyruvate + NADH + H+ (R07136, EC 1.1.1.37). Catalysed by malate dehydrogenase: HIMB59_00002650.
Links (2R)-3-Sulfolactate and 3-Sulfopyruvate. (2R)-3-Sulfolactate + NADP+ <=> 3-Sulfopyruvate + NADPH + H+ (R07137, EC 1.1.1.338). Catalysed by (2R)-3-sulfolactate dehydrogenase (NADP+): HIMB59_00001300.
